De Novo Triacylglycerol Biosynthesis TG(14:1(9Z)/20:2(11Z,14Z)/22:6(4Z,7Z,10Z,13Z,16Z,19Z)) (SMP0032571, PW033471)

Organism: Homo sapiens
Category: Metabolic

Description:
A triglyceride (TG, triacylglycerol, TAG, or triacylglyceride) is an ester derived from glycerol and three fatty acids. Triglycerides are the main constituents of body fat in humans and other animals, as well as vegetable fat. They are also present in the blood to enable the bidirectional transference of adipose fat and blood glucose from the liver, and are a major component of human skin oils. (Wikipedia) De novo biosynthesis of triglycerides is also known as the phosphatidic acid pathway, and it is mainly associated with the liver and adipose tissue. All membrane-localized enzymes are coloured dark green in the image. First, dihydroxyacetone phosphate (or glycerone phosphate) from glycolysis is used by the cytosolic enzyme glycerol-3-phosphate dehydrogenase [NAD(+)] to synthesize sn-glycerol 3-phosphate. Second, the mitochondrial outer membrane enzyme glycerol-3-phosphate acyltransferase esterifies an acyl-group to the sn-1 position of sn-glycerol 3-phosphate to form 1-acyl-sn-glycerol 3-phosphate (lysophosphatidic acid or LPA). The next three steps are localized to the endoplasmic reticulum membrane. The enzyme 1-acyl-sn-glycerol-3-phosphate acyltransferase converts LPA into phosphatidic acid (1,2-diacyl-sn-glycerol 3-phosphate) by esterifying an acyl-group to the sn-2 position of the glycerol backbone. Next, magnesium-dependent phosphatidate phosphatase catalyzes the conversion of phosphatidic acid into diacylglycerol. Last, the enzyme diacylglycerol O-acyltransferase synthesizes triacylglycerol from diacylglycerol and a fatty acyl-CoA.

Reactions:
1. NADH + Dihydroxyacetone phosphate + Hydrogen Ion => NAD + Glycerol 3-phosphate; enzyme: Glycerol-3-phosphate dehydrogenase [NAD(+)], cytoplasmic (GPD1)
2. Myristoleoyl-CoA + Glycerol 3-phosphate => Coenzyme A + LPA(14:1(9Z)/0:0); enzyme: Glycerol-3-phosphate acyltransferase 1, mitochondrial (GPAM)
3. LPA(14:1(9Z)/0:0) + Eicosadienoyl-CoA => Coenzyme A + PA(14:1(9Z)/20:2(11Z,14Z)); enzyme: 1-acyl-sn-glycerol-3-phosphate acyltransferase alpha (AGPAT1)
4. PA(14:1(9Z)/20:2(11Z,14Z)) + Water => DG(14:1(9Z)/20:2(11Z,14Z)/0:0) + Phosphate; enzyme: Phosphatidate phosphatase LPIN1 (LPIN1)
5. DG(14:1(9Z)/20:2(11Z,14Z)/0:0) + Docosahexaenoyl-CoA => Coenzyme A + TG(14:1(9Z)/20:2(11Z,14Z)/22:6(4Z,7Z,10Z,13Z,16Z,19Z)); enzyme: Diacylglycerol O-acyltransferase 1 (DGAT1)

Linked pathways:
Glycolysis via Dihydroxyacetone phosphate

Proteins:
Glycerol-3-phosphate acyltransferase 1, mitochondrial (GPAM, Q9HCL2); Glycerol-3-phosphate dehydrogenase [NAD(+)], cytoplasmic (GPD1, P21695); 1-acyl-sn-glycerol-3-phosphate acyltransferase alpha (AGPAT1, Q99943); Diacylglycerol O-acyltransferase 1 (DGAT1, O75907); Phosphatidate phosphatase LPIN1 (LPIN1, Q14693)

Metabolites:
Coenzyme A; DG(14:1(9Z)/20:2(11Z,14Z)/0:0); Dihydroxyacetone phosphate; Docosahexaenoyl-CoA; Eicosadienoyl-CoA; Glycerol 3-phosphate; Hydrogen Ion; LPA(14:1(9Z)/0:0); Myristoleoyl-CoA; NAD; NADH; PA(14:1(9Z)/20:2(11Z,14Z)); Phosphate; TG(14:1(9Z)/20:2(11Z,14Z)/22:6(4Z,7Z,10Z,13Z,16Z,19Z)); Water

References:
PMID 18238778, PMID 21873652, PMID 16214399, PMID 8944226, PMID 24549054, PMID 7772607, PMID 14702039, PMID 17974005